Pathway: Biosynthesis of amino acids - Thermovibrio ammonificans
KEGG pathway tam01230
Organism: Thermovibrio ammonificans (Prokaryotes > Bacteria > Aquificota > Thermovibrio)
Genes are placed on KEGG's reference pathway by orthology. The organism may not use every step.
Class: Pathway map

This map presents a modular architecture of the biosynthesis pathways of twenty amino acids, which may be viewed as consisting of the core part and its extensions. The core part is the KEGG module for conversion of three-carbon compounds from glyceraldehyde-3P to pyruvate, together with the pathways around serine and glycine. This KEGG module is the most conserved one in the KEGG MODULE database and is found in almost all the completely sequenced genomes. The extensions are the pathways containing the reaction modules RM001, RM033, RM032, and RM002 for biosynthesis of branched-chain amino acids (left) and basic amino acids (bottom), and the pathways for biosynthesis of histidine and aromatic amino acids (top right). It is interesting to note that the so-called essential amino acids that cannot be synthesized in human and other organisms generally appear in these extensions. Furthermore, the bottom extension of basic amino acids appears to be most divergent containing multiple pathways for lysine biosynthesis and multiple gene sets for arginine biosynthesis.

## Valine/isoleucine biosynthesis, pyruvate => valine / 2-oxobutanoate => isoleucine (module M00019, complete in this genome)
1) Pyruvate => (S)-2-Acetolactate. (S)-2-Acetolactate + CO2 <=> 2 Pyruvate (R00226, EC 2.2.1.6). Catalysed by acetolactate synthase I/II/III large subunit: Theam_0461; acetolactate synthase I/III small subunit: Theam_0460.
2) (S)-2-Acetolactate <=> 3-Hydroxy-3-methyl-2-oxobutanoic acid (R05071, EC 1.1.1.86). Catalysed by ketol-acid reductoisomerase: Theam_0459.
3) 3-Hydroxy-3-methyl-2-oxobutanoic acid => (R)-2,3-Dihydroxy-3-methylbutanoate. (R)-2,3-Dihydroxy-3-methylbutanoate + NADP+ <=> 3-Hydroxy-3-methyl-2-oxobutanoic acid + NADPH + H+ (R04440, EC 1.1.1.86). Catalysed by ketol-acid reductoisomerase: Theam_0459.
Alternative to steps 2-3: (S)-2-Acetolactate => (R)-2,3-Dihydroxy-3-methylbutanoate. (R)-2,3-Dihydroxy-3-methylbutanoate + NADP+ <=> (S)-2-Acetolactate + NADPH + H+ (R04439, EC 1.1.1.86). Catalysed by ketol-acid reductoisomerase: Theam_0459.
4) (R)-2,3-Dihydroxy-3-methylbutanoate => 3-Methyl-2-oxobutanoic acid. (R)-2,3-Dihydroxy-3-methylbutanoate <=> 3-Methyl-2-oxobutanoic acid + H2O (R04441, EC 4.2.1.9). Catalysed by dihydroxy-acid dehydratase: Theam_0534.
5) 3-Methyl-2-oxobutanoic acid <=> L-Valine. L-Valine + 2-Oxoglutarate <=> 3-Methyl-2-oxobutanoic acid + L-Glutamate (R01214, EC 2.6.1.42). Catalysed by branched-chain amino acid aminotransferase: Theam_0842, Theam_1095.
6) New starting compound: 2-Oxobutanoate => (S)-2-Aceto-2-hydroxybutanoate. Pyruvate + 2-Oxobutanoate <=> (S)-2-Aceto-2-hydroxybutanoate + CO2 (R08648, EC 2.2.1.6). Catalysed by acetolactate synthase I/II/III large subunit: Theam_0461; acetolactate synthase I/III small subunit: Theam_0460.
7) (S)-2-Aceto-2-hydroxybutanoate <=> (R)-3-Hydroxy-3-methyl-2-oxopentanoate (R05069, EC 1.1.1.86). Catalysed by ketol-acid reductoisomerase: Theam_0459.
8) (R)-3-Hydroxy-3-methyl-2-oxopentanoate => (R)-2,3-Dihydroxy-3-methylpentanoate. (R)-2,3-Dihydroxy-3-methylpentanoate + NADP+ <=> (R)-3-Hydroxy-3-methyl-2-oxopentanoate + NADPH + H+ (R05068, EC 1.1.1.86). Catalysed by ketol-acid reductoisomerase: Theam_0459.
9) (R)-2,3-Dihydroxy-3-methylpentanoate => (S)-3-Methyl-2-oxopentanoic acid. (R)-2,3-Dihydroxy-3-methylpentanoate <=> (S)-3-Methyl-2-oxopentanoic acid + H2O (R05070, EC 4.2.1.9). Catalysed by dihydroxy-acid dehydratase: Theam_0534.
10) (S)-3-Methyl-2-oxopentanoic acid <=> L-Isoleucine. L-Isoleucine + 2-Oxoglutarate <=> (S)-3-Methyl-2-oxopentanoic acid + L-Glutamate (R02199, EC 2.6.1.42). Catalysed by branched-chain amino acid aminotransferase: Theam_0842, Theam_1095.

## Lysine biosynthesis, succinyl-DAP pathway, aspartate => lysine (module M00016, complete in this genome)
1) L-Aspartate => 4-Phospho-L-aspartate. ATP + L-Aspartate <=> ADP + 4-Phospho-L-aspartate (R00480, EC 2.7.2.4). Catalysed by aspartate kinase: Theam_0374.
2) 4-Phospho-L-aspartate => L-Aspartate 4-semialdehyde. L-Aspartate 4-semialdehyde + Orthophosphate + NADP+ <=> 4-Phospho-L-aspartate + NADPH + H+ (R02291, EC 1.2.1.11). Catalysed by aspartate-semialdehyde dehydrogenase: Theam_0349.
3) L-Aspartate 4-semialdehyde => (2S,4S)-4-Hydroxy-2,3,4,5-tetrahydrodipicolinate. L-Aspartate 4-semialdehyde + Pyruvate <=> (2S,4S)-4-Hydroxy-2,3,4,5-tetrahydrodipicolinate + H2O (R10147, EC 4.3.3.7). Catalysed by 4-hydroxy-tetrahydrodipicolinate synthase: Theam_0182.
4) (2S,4S)-4-Hydroxy-2,3,4,5-tetrahydrodipicolinate => 2,3,4,5-Tetrahydrodipicolinate. 2,3,4,5-Tetrahydrodipicolinate + NAD+ + H2O <=> (2S,4S)-4-Hydroxy-2,3,4,5-tetrahydrodipicolinate + NADH + H+ (R04198, EC 1.17.1.8). Catalysed by 4-hydroxy-tetrahydrodipicolinate reductase: Theam_0184. Alternatively: 2,3,4,5-Tetrahydrodipicolinate + NADP+ + H2O <=> (2S,4S)-4-Hydroxy-2,3,4,5-tetrahydrodipicolinate + NADPH + H+ (R04199, EC 1.17.1.8). Catalysed by 4-hydroxy-tetrahydrodipicolinate reductase: Theam_0184.
5) 2,3,4,5-Tetrahydrodipicolinate => N-Succinyl-2-L-amino-6-oxoheptanedioate. Succinyl-CoA + 2,3,4,5-Tetrahydrodipicolinate + H2O <=> CoA + N-Succinyl-2-L-amino-6-oxoheptanedioate (R04365, EC 2.3.1.117). Catalysed by 2,3,4,5-tetrahydropyridine-2,6-dicarboxylate N-succinyltransferase: Theam_1246.
6) N-Succinyl-2-L-amino-6-oxoheptanedioate => N-Succinyl-LL-2,6-diaminoheptanedioate. N-Succinyl-LL-2,6-diaminoheptanedioate + 2-Oxoglutarate <=> N-Succinyl-2-L-amino-6-oxoheptanedioate + L-Glutamate (R04475, EC 2.6.1.17). Catalysed by acetylornithine/N-succinyldiaminopimelate aminotransferase: Theam_0526.
7) N-Succinyl-LL-2,6-diaminoheptanedioate => LL-2,6-Diaminoheptanedioate. N-Succinyl-LL-2,6-diaminoheptanedioate + H2O <=> Succinate + LL-2,6-Diaminoheptanedioate (R02734, EC 3.5.1.18). Catalysed by succinyl-diaminopimelate desuccinylase: Theam_0715.
8) LL-2,6-Diaminoheptanedioate <=> meso-2,6-Diaminoheptanedioate (R02735, EC 5.1.1.7). Catalysed by diaminopimelate epimerase: Theam_1266.
9) meso-2,6-Diaminoheptanedioate => L-Lysine. meso-2,6-Diaminoheptanedioate <=> L-Lysine + CO2 (R00451, EC 4.1.1.20). Catalysed by diaminopimelate decarboxylase: Theam_0631, Theam_0938.

## Glycolysis, core module involving three-carbon compounds (module M00002, complete in this genome)
1) Glycerone phosphate <=> D-Glyceraldehyde 3-phosphate. D-Glyceraldehyde 3-phosphate <=> Glycerone phosphate (R01015, EC 5.3.1.1). Catalysed by triosephosphate isomerase (TIM): Theam_0655.
2) D-Glyceraldehyde 3-phosphate <=> 3-Phospho-D-glyceroyl phosphate. D-Glyceraldehyde 3-phosphate + Orthophosphate + NAD+ <=> 3-Phospho-D-glyceroyl phosphate + NADH + H+ (R01061, EC 1.2.1.12). Catalysed by glyceraldehyde 3-phosphate dehydrogenase (phosphorylating): Theam_1254.
3) 3-Phospho-D-glyceroyl phosphate <=> 3-Phospho-D-glycerate. ATP + 3-Phospho-D-glycerate <=> ADP + 3-Phospho-D-glyceroyl phosphate (R01512, EC 2.7.2.3). Catalysed by phosphoglycerate kinase: Theam_0206.
Alternative to steps 2-3: D-Glyceraldehyde 3-phosphate => 3-Phospho-D-glycerate. D-Glyceraldehyde 3-phosphate + H2O + 2 Oxidized ferredoxin <=> 3-Phospho-D-glycerate + 2 H+ + 2 Reduced ferredoxin (R07159, EC 1.2.7.6). Catalysed by glyceraldehyde-3-phosphate dehydrogenase (ferredoxin): Theam_0376.
4) 3-Phospho-D-glycerate <=> 2-Phospho-D-glycerate. 2-Phospho-D-glycerate <=> 3-Phospho-D-glycerate (R01518, EC 5.4.2.12). Catalysed by 2,3-bisphosphoglycerate-independent phosphoglycerate mutase: Theam_0645.
5) 2-Phospho-D-glycerate <=> Phosphoenolpyruvate. 2-Phospho-D-glycerate <=> Phosphoenolpyruvate + H2O (R00658, EC 4.2.1.11). Catalysed by enolase 1/2/3: Theam_0586.
6) Phosphoenolpyruvate => Pyruvate. ATP + Pyruvate <=> ADP + Phosphoenolpyruvate (R00200, EC 2.7.1.40). Catalysed by pyruvate kinase: Theam_1279.

## Tryptophan biosynthesis, chorismate => tryptophan (module M00023, complete in this genome)
1) Chorismate => Anthranilate. Chorismate + Ammonia <=> Anthranilate + Pyruvate + H2O (R00985, EC 4.1.3.27). Catalysed by anthranilate synthase component I: Theam_0001; anthranilate synthase component II: Theam_0239. Alternatively: Chorismate + L-Glutamine <=> Anthranilate + Pyruvate + L-Glutamate (R00986, EC 4.1.3.27). Catalysed by anthranilate synthase component I: Theam_0001; anthranilate synthase component II: Theam_0239.
2) Anthranilate => N-(5-Phospho-D-ribosyl)anthranilate. N-(5-Phospho-D-ribosyl)anthranilate + Diphosphate <=> Anthranilate + 5-Phospho-alpha-D-ribose 1-diphosphate (R01073, EC 2.4.2.18). Catalysed by anthranilate phosphoribosyltransferase: Theam_0885.
3) N-(5-Phospho-D-ribosyl)anthranilate <=> 1-(2-Carboxyphenylamino)-1-deoxy-D-ribulose 5-phosphate (R03509, EC 5.3.1.24). Catalysed by phosphoribosylanthranilate isomerase: Theam_0657.
4) 1-(2-Carboxyphenylamino)-1-deoxy-D-ribulose 5-phosphate => Indoleglycerol phosphate. 1-(2-Carboxyphenylamino)-1-deoxy-D-ribulose 5-phosphate <=> Indoleglycerol phosphate + CO2 + H2O (R03508, EC 4.1.1.48). Catalysed by indole-3-glycerol phosphate synthase: Theam_1725.
5) Indoleglycerol phosphate => L-Tryptophan. L-Serine + Indoleglycerol phosphate <=> L-Tryptophan + D-Glyceraldehyde 3-phosphate + H2O (R02722, EC 4.2.1.20). Catalysed by tryptophan synthase alpha chain: Theam_0436; tryptophan synthase beta chain: Theam_1003.

## Threonine biosynthesis, aspartate => homoserine => threonine (module M00018, complete in this genome)
1) L-Aspartate => 4-Phospho-L-aspartate. Reaction R00480 (Theam_0374), as in step 1 of module M00016.
2) 4-Phospho-L-aspartate => L-Aspartate 4-semialdehyde. Reaction R02291 (Theam_0349), as in step 2 of module M00016.
3) L-Aspartate 4-semialdehyde => L-Homoserine. L-Homoserine + NAD+ <=> L-Aspartate 4-semialdehyde + NADH + H+ (R01773, EC 1.1.1.3). Catalysed by homoserine dehydrogenase: Theam_0190. Alternatively: L-Homoserine + NADP+ <=> L-Aspartate 4-semialdehyde + NADPH + H+ (R01775, EC 1.1.1.3). Catalysed by homoserine dehydrogenase: Theam_0190.
4) L-Homoserine => O-Phospho-L-homoserine. ATP + L-Homoserine <=> ADP + O-Phospho-L-homoserine (R01771, EC 2.7.1.39). Catalysed by homoserine kinase: Theam_1672.
5) O-Phospho-L-homoserine => L-Threonine. O-Phospho-L-homoserine + H2O <=> L-Threonine + Orthophosphate (R01466, EC 4.2.3.1). Catalysed by threonine synthase: Theam_0181.

## Ornithine biosynthesis, glutamate => ornithine (module M00028, complete in this genome)
1) L-Glutamate => N-Acetyl-L-glutamate. Acetyl-CoA + L-Glutamate <=> CoA + N-Acetyl-L-glutamate (R00259, EC 2.3.1.1). Catalysed by amino-acid N-acetyltransferase: Theam_1006; glutamate N-acetyltransferase / amino-acid N-acetyltransferase: Theam_0429.
2) N-Acetyl-L-glutamate => N-Acetyl-L-glutamate 5-phosphate. ATP + N-Acetyl-L-glutamate <=> ADP + N-Acetyl-L-glutamate 5-phosphate (R02649, EC 2.7.2.8). Catalysed by acetylglutamate kinase: Theam_0493.
3) N-Acetyl-L-glutamate 5-phosphate => N-Acetyl-L-glutamate 5-semialdehyde. N-Acetyl-L-glutamate 5-semialdehyde + Orthophosphate + NADP+ <=> N-Acetyl-L-glutamate 5-phosphate + NADPH + H+ (R03443, EC 1.2.1.38). Catalysed by N-acetyl-gamma-glutamyl-phosphate reductase: Theam_0377.
4) N-Acetyl-L-glutamate 5-semialdehyde => N-Acetylornithine. N-Acetylornithine + 2-Oxoglutarate <=> N-Acetyl-L-glutamate 5-semialdehyde + L-Glutamate (R02283, EC 2.6.1.11). Catalysed by acetylornithine/N-succinyldiaminopimelate aminotransferase: Theam_0526.
5) N-Acetylornithine => L-Ornithine. N-Acetylornithine + L-Glutamate <=> L-Ornithine + N-Acetyl-L-glutamate (R02282, EC 2.3.1.35). Catalysed by glutamate N-acetyltransferase / amino-acid N-acetyltransferase: Theam_0429.

## Pentose phosphate pathway, non-oxidative phase, fructose-6P => ribose-5P (module M00007, complete in this genome)
1) D-Fructose 6-phosphate + D-Glyceraldehyde 3-phosphate <=> D-Erythrose 4-phosphate + D-Xylulose 5-phosphate (R01067, EC 2.2.1.1). Catalysed by transketolase: Theam_0147, Theam_0148.
2) D-Erythrose 4-phosphate + D-Fructose 6-phosphate <=> Sedoheptulose 7-phosphate + D-Glyceraldehyde 3-phosphate. Sedoheptulose 7-phosphate + D-Glyceraldehyde 3-phosphate <=> D-Erythrose 4-phosphate + D-Fructose 6-phosphate (R08575, EC 2.2.1.2). Catalysed by transaldolase: Theam_1301.
3) Sedoheptulose 7-phosphate + D-Glyceraldehyde 3-phosphate <=> D-Ribose 5-phosphate + D-Xylulose 5-phosphate (R01641, EC 2.2.1.1). Catalysed by transketolase: Theam_0147, Theam_0148.
4) D-Xylulose 5-phosphate <=> D-Ribulose 5-phosphate. D-Ribulose 5-phosphate <=> D-Xylulose 5-phosphate (R01529, EC 5.1.3.1). Catalysed by ribulose-phosphate 3-epimerase: Theam_0385.
5) D-Ribulose 5-phosphate <=> D-Ribose 5-phosphate. D-Ribose 5-phosphate <=> D-Ribulose 5-phosphate (R01056, EC 5.3.1.6). Catalysed by ribose 5-phosphate isomerase B: Theam_1218.

## Proline biosynthesis, glutamate => proline (module M00015, complete in this genome)
1) L-Glutamate => L-Glutamyl 5-phosphate. ATP + L-Glutamate <=> ADP + L-Glutamyl 5-phosphate (R00239, EC 2.7.2.11). Catalysed by glutamate 5-kinase: Theam_1312.
2) L-Glutamyl 5-phosphate => L-Glutamate 5-semialdehyde. L-Glutamate 5-semialdehyde + Orthophosphate + NADP+ <=> L-Glutamyl 5-phosphate + NADPH + H+ (R03313, EC 1.2.1.41). Catalysed by glutamate-5-semialdehyde dehydrogenase: Theam_1612.
3) L-Glutamate 5-semialdehyde => (S)-1-Pyrroline-5-carboxylate. L-Glutamate 5-semialdehyde <=> (S)-1-Pyrroline-5-carboxylate + H2O (R03314). Non-enzymatic.
4) (S)-1-Pyrroline-5-carboxylate => L-Proline. L-Proline + NADP+ <=> (S)-1-Pyrroline-5-carboxylate + NADPH + H+ (R01251, EC 1.5.1.2). Catalysed by pyrroline-5-carboxylate reductase: Theam_1215.

## Arginine biosynthesis, ornithine => arginine (module M00844, complete in this genome)
1) Carbamoyl phosphate + L-Ornithine => L-Citrulline. Carbamoyl phosphate + L-Ornithine <=> Orthophosphate + L-Citrulline (R01398, EC 2.1.3.3). Catalysed by ornithine carbamoyltransferase: Theam_1697.
2) L-Citrulline + L-Aspartate => N-(L-Arginino)succinate. ATP + L-Citrulline + L-Aspartate <=> AMP + Diphosphate + N-(L-Arginino)succinate (R01954, EC 6.3.4.5). Catalysed by argininosuccinate synthase: Theam_1368.
3) N-(L-Arginino)succinate => L-Arginine + Fumarate. N-(L-Arginino)succinate <=> Fumarate + L-Arginine (R01086, EC 4.3.2.1). Catalysed by argininosuccinate lyase: Theam_0146.

## Cysteine biosynthesis, serine => cysteine (module M00021, complete in this genome)
1) L-Serine => O-Acetyl-L-serine. L-Serine + Acetyl-CoA <=> O-Acetyl-L-serine + CoA (R00586, EC 2.3.1.30). Catalysed by serine O-acetyltransferase: Theam_0457.
2) O-Acetyl-L-serine + Hydrogen sulfide => L-Cysteine. O-Acetyl-L-serine + Hydrogen sulfide <=> L-Cysteine + Acetate (R00897, EC 2.5.1.47). Catalysed by cysteine synthase: Theam_0431.

## Methionine biosynthesis, aspartate => homoserine => methionine (module M00017, partly present)
1) L-Aspartate => 4-Phospho-L-aspartate. Reaction R00480 (Theam_0374), as in step 1 of module M00016.
2) 4-Phospho-L-aspartate => L-Aspartate 4-semialdehyde. Reaction R02291 (Theam_0349), as in step 2 of module M00016.
3) L-Aspartate 4-semialdehyde => L-Homoserine. Reaction R01773 (Theam_0190), as in step 3 of module M00018. Alternatively: Reaction R01775 (Theam_0190), as in step 3 of module M00018.
4) L-Homoserine => O-Succinyl-L-homoserine. Reaction R01777. No gene is listed for this step.
5) O-Succinyl-L-homoserine => L-Cystathionine. Reaction R03260. No gene is listed for this step.
6) From the product of step 3: L-Homoserine => O-Phospho-L-homoserine. Reaction R01771 (Theam_1672), as in step 4 of module M00018.
7) O-Phospho-L-homoserine => L-Cystathionine. Reaction R13363. No gene is listed for this step.
8) L-Cystathionine => L-Homocysteine. Reaction R01286. No gene is listed for this step.
9) L-Homocysteine => L-Methionine. 5-Methyltetrahydrofolate + L-Homocysteine <=> Tetrahydrofolate + L-Methionine (R00946, EC 2.1.1.13). Catalysed by 5-methyltetrahydrofolate--homocysteine methyltransferase: Theam_0609. Alternatively: 5-Methyltetrahydropteroyltri-L-glutamate + L-Homocysteine <=> Tetrahydropteroyltri-L-glutamate + L-Methionine (R04405, EC 2.1.1.14). Catalysed by 5-methyltetrahydropteroyltriglutamate--homocysteine methyltransferase: Theam_1561.

## Histidine biosynthesis, PRPP => histidine (module M00026, partly present)
1) 5-Phospho-alpha-D-ribose 1-diphosphate => 1-(5-Phospho-D-ribosyl)-ATP. 1-(5-Phospho-D-ribosyl)-ATP + Diphosphate <=> ATP + 5-Phospho-alpha-D-ribose 1-diphosphate (R01071, EC 2.4.2.17). Catalysed by ATP phosphoribosyltransferase: Theam_0825; ATP phosphoribosyltransferase regulatory subunit: Theam_0180.
2) 1-(5-Phospho-D-ribosyl)-ATP => Phosphoribosyl-AMP. 1-(5-Phospho-D-ribosyl)-ATP + H2O <=> Phosphoribosyl-AMP + Diphosphate (R04035, EC 3.6.1.31). Catalysed by phosphoribosyl-ATP pyrophosphohydrolase: Theam_1046.
3) Phosphoribosyl-AMP => 5-(5-Phospho-D-ribosylaminoformimino)-1-(5-phosphoribosyl)-imidazole-4-carboxamide. Reaction R04037. No gene is listed for this step.
4) 5-(5-Phospho-D-ribosylaminoformimino)-1-(5-phosphoribosyl)-imidazole-4-carboxamide <=> N-(5'-Phospho-D-1'-ribulosylformimino)-5-amino-1-(5''-phospho-D-ribosyl)-4-imidazolecarboxamide (R04640, EC 5.3.1.16). Catalysed by phosphoribosylformimino-5-aminoimidazole carboxamide ribotide isomerase: Theam_0168.
5) N-(5'-Phospho-D-1'-ribulosylformimino)-5-amino-1-(5''-phospho-D-ribosyl)-4-imidazolecarboxamide => D-erythro-1-(Imidazol-4-yl)glycerol 3-phosphate. N-(5'-Phospho-D-1'-ribulosylformimino)-5-amino-1-(5''-phospho-D-ribosyl)-4-imidazolecarboxamide + L-Glutamine <=> D-erythro-1-(Imidazol-4-yl)glycerol 3-phosphate + 1-(5'-Phosphoribosyl)-5-amino-4-imidazolecarboxamide + L-Glutamate (R04558, EC 4.3.2.10). Catalysed by imidazole glycerol-phosphate synthase subunit HisF: Theam_0075; imidazole glycerol-phosphate synthase subunit HisH: Theam_1012.
6) D-erythro-1-(Imidazol-4-yl)glycerol 3-phosphate => 3-(Imidazol-4-yl)-2-oxopropyl phosphate. D-erythro-1-(Imidazol-4-yl)glycerol 3-phosphate <=> 3-(Imidazol-4-yl)-2-oxopropyl phosphate + H2O (R03457, EC 4.2.1.19). Catalysed by imidazoleglycerol-phosphate dehydratase: Theam_1598.
7) 3-(Imidazol-4-yl)-2-oxopropyl phosphate => L-Histidinol phosphate. L-Histidinol phosphate + 2-Oxoglutarate <=> 3-(Imidazol-4-yl)-2-oxopropyl phosphate + L-Glutamate (R03243, EC 2.6.1.9). Catalysed by histidinol-phosphate aminotransferase: Theam_0704.
8) L-Histidinol phosphate => L-Histidinol. Reaction R03013. No gene is listed for this step.
9) L-Histidinol => L-Histidinal. L-Histidinol + NAD+ <=> L-Histidinal + NADH + H+ (R03012, EC 1.1.1.23). Catalysed by histidinol dehydrogenase: Theam_1327.
10) L-Histidinal => L-Histidine. L-Histidinal + H2O + NAD+ <=> L-Histidine + NADH + H+ (R01163, EC 1.1.1.23). Catalysed by histidinol dehydrogenase: Theam_1327.

## Shikimate pathway, phosphoenolpyruvate + erythrose-4P => chorismate (module M00022, partly present)
1) Phosphoenolpyruvate + D-Erythrose 4-phosphate => 2-Dehydro-3-deoxy-D-arabino-heptonate 7-phosphate. Reaction R01826. No gene is listed for this step.
2) 2-Dehydro-3-deoxy-D-arabino-heptonate 7-phosphate => 3-Dehydroquinate. Reaction R03083. No gene is listed for this step.
3) 3-Dehydroquinate => 3-Dehydroshikimate. 3-Dehydroquinate <=> 3-Dehydroshikimate + H2O (R03084, EC 4.2.1.10). Catalysed by 3-dehydroquinate dehydratase I: Theam_0509.
4) 3-Dehydroshikimate => Shikimate. Shikimate + NADP+ <=> 3-Dehydroshikimate + NADPH + H+ (R02413, EC 1.1.1.25). Catalysed by shikimate dehydrogenase: Theam_0140.
5) Shikimate => Shikimate 3-phosphate. ATP + Shikimate <=> ADP + Shikimate 3-phosphate (R02412, EC 2.7.1.71). Catalysed by shikimate kinase: Theam_1287.
6) Shikimate 3-phosphate => 5-O-(1-Carboxyvinyl)-3-phosphoshikimate. Phosphoenolpyruvate + Shikimate 3-phosphate <=> Orthophosphate + 5-O-(1-Carboxyvinyl)-3-phosphoshikimate (R03460, EC 2.5.1.19). Catalysed by 3-phosphoshikimate 1-carboxyvinyltransferase: Theam_0514.
7) 5-O-(1-Carboxyvinyl)-3-phosphoshikimate => Chorismate. 5-O-(1-Carboxyvinyl)-3-phosphoshikimate <=> Chorismate + Orthophosphate (R01714, EC 4.2.3.5). Catalysed by chorismate synthase: Theam_1544.

## Tyrosine biosynthesis, chorismate => HPP => tyrosine (module M00025, partly present)
1) Chorismate <=> Prephenate (R01715, EC 5.4.99.5). Catalysed by chorismate mutase / prephenate dehydratase: Theam_1596.
2) Prephenate => 3-(4-Hydroxyphenyl)pyruvate. Prephenate + NAD+ <=> 3-(4-Hydroxyphenyl)pyruvate + CO2 + NADH + H+ (R01728, EC 1.3.1.12). Catalysed by prephenate dehydrogenase: Theam_0633.
3) 3-(4-Hydroxyphenyl)pyruvate => L-Tyrosine. L-Tyrosine + 2-Oxoglutarate <=> 3-(4-Hydroxyphenyl)pyruvate + L-Glutamate (R00734, EC 2.6.1.1, 2.6.1.9). Catalysed by aspartate aminotransferase: Theam_0678; histidinol-phosphate aminotransferase: Theam_0704.

## Isoleucine biosynthesis, pyruvate => 2-oxobutanoate (module M00535, partly present)
1) Pyruvate => (R)-2-Methylmalate. Reaction R07399. No gene is listed for this step.
2) (R)-2-Methylmalate => 2-Methylmaleate. (R)-2-Methylmalate <=> 2-Methylmaleate + H2O (R03896, EC 4.2.1.35). Catalysed by 3-isopropylmalate/(R)-2-methylmalate dehydratase large subunit: Theam_0201; 3-isopropylmalate/(R)-2-methylmalate dehydratase small subunit: Theam_0347.
3) 2-Methylmaleate => D-erythro-3-Methylmalate. 2-Methylmaleate + H2O <=> D-erythro-3-Methylmalate (R03898, EC 4.2.1.35). Catalysed by 3-isopropylmalate/(R)-2-methylmalate dehydratase large subunit: Theam_0201; 3-isopropylmalate/(R)-2-methylmalate dehydratase small subunit: Theam_0347.
4) D-erythro-3-Methylmalate => 2-Oxobutanoate. 2-Oxobutanoate + CO2 + NADH + H+ <=> D-erythro-3-Methylmalate + NAD+ (R00994, EC 1.1.1.85). Catalysed by 3-isopropylmalate dehydrogenase: Theam_0348.

## Serine biosynthesis, glycerate-3P => serine (module M00020, partly present)
1) 3-Phospho-D-glycerate <=> 3-Phosphonooxypyruvate. 3-Phospho-D-glycerate + NAD+ <=> 3-Phosphonooxypyruvate + NADH + H+ (R01513, EC 1.1.1.95). Catalysed by D-3-phosphoglycerate dehydrogenase / 2-oxoglutarate reductase: Theam_1510.
2) 3-Phosphonooxypyruvate <=> O-Phospho-L-serine. Reaction R04173. No gene is listed for this step.
3) O-Phospho-L-serine => L-Serine. O-Phospho-L-serine + H2O <=> L-Serine + Orthophosphate (R00582, EC 3.1.3.3). Catalysed by phosphoserine phosphatase: Theam_1342.

## Citrate cycle, first carbon oxidation, oxaloacetate => 2-oxoglutarate (module M00010, partly present)
1) Oxaloacetate + Acetyl-CoA => Citrate. Reaction R00351. No gene is listed for this step.
2) Citrate => Isocitrate. Citrate <=> cis-Aconitate + H2O (R01325, EC 4.2.1.3). Catalysed by aconitate hydratase: Theam_1024. Then: Isocitrate <=> cis-Aconitate + H2O (R01900, EC 4.2.1.3). Catalysed by aconitate hydratase: Theam_1024. Alternatively: Citrate <=> Isocitrate (R01324, EC 4.2.1.3). Catalysed by aconitate hydratase: Theam_1024.
3) Isocitrate => 2-Oxoglutarate. Isocitrate + NADP+ <=> Oxalosuccinate + NADPH + H+ (R01899, EC 1.1.1.42). Catalysed by isocitrate dehydrogenase: Theam_1023. Then: Oxalosuccinate <=> 2-Oxoglutarate + CO2 (R00268, EC 1.1.1.42). Catalysed by isocitrate dehydrogenase: Theam_1023. Alternatively: Isocitrate + NADP+ <=> 2-Oxoglutarate + CO2 + NADPH + H+ (R00267, EC 1.1.1.42). Catalysed by isocitrate dehydrogenase: Theam_1023.

## Further reactions
2,3,4,5-Tetrahydrodipicolinate => LL-2,6-Diaminoheptanedioate. LL-2,6-Diaminoheptanedioate + 2-Oxoglutarate <=> 2,3,4,5-Tetrahydrodipicolinate + L-Glutamate + H2O (R07613, EC 2.6.1.83). Catalysed by LL-diaminopimelate aminotransferase: Theam_0589.
L-Methionine => S-Adenosyl-L-methionine. Orthophosphate + Diphosphate + S-Adenosyl-L-methionine <=> ATP + L-Methionine + H2O (R00177, EC 2.5.1.6). Catalysed by S-adenosylmethionine synthetase: Theam_1075.
D-Fructose 1,6-bisphosphate <=> D-Glyceraldehyde 3-phosphate. D-Fructose 1,6-bisphosphate <=> Glycerone phosphate + D-Glyceraldehyde 3-phosphate (R01068, EC 4.1.2.13). Catalysed by fructose-bisphosphate aldolase, class II: Theam_0712; fructose-bisphosphate aldolase / 2-amino-3,7-dideoxy-D-threo-hept-6-ulosonate synthase: Theam_0441.
Prephenate => Phenylpyruvate. Prephenate <=> Phenylpyruvate + H2O + CO2 (R01373, EC 4.2.1.51). Catalysed by chorismate mutase / prephenate dehydratase: Theam_1596.
Phenylpyruvate => L-Phenylalanine. L-Phenylalanine + 2-Oxoglutarate <=> Phenylpyruvate + L-Glutamate (R00694, EC 2.6.1.1, 2.6.1.9). Catalysed by aspartate aminotransferase: Theam_0678; histidinol-phosphate aminotransferase: Theam_0704.
L-Arogenate => L-Phenylalanine. L-Arogenate <=> L-Phenylalanine + H2O + CO2 (R00691, EC 4.2.1.51). Catalysed by chorismate mutase / prephenate dehydratase: Theam_1596.
D-Ribose 5-phosphate => 5-Phospho-alpha-D-ribose 1-diphosphate. ATP + D-Ribose 5-phosphate <=> AMP + 5-Phospho-alpha-D-ribose 1-diphosphate (R01049, EC 2.7.6.1). Catalysed by ribose-phosphate pyrophosphokinase: Theam_0386.
Pyruvate => Oxaloacetate. ATP + Pyruvate + HCO3- <=> ADP + Orthophosphate + Oxaloacetate (R00344, EC 6.4.1.1). Catalysed by pyruvate carboxylase subunit A: Theam_1539; pyruvate carboxylase subunit B: Theam_1540.
3-Methyl-2-oxobutanoic acid => alpha-Isopropylmalate. alpha-Isopropylmalate + CoA <=> Acetyl-CoA + 3-Methyl-2-oxobutanoic acid + H2O (R01213, EC 2.3.3.13). Catalysed by 2-isopropylmalate synthase: Theam_0250, Theam_0373.
alpha-Isopropylmalate => (2R,3S)-3-Isopropylmalate. (2R,3S)-3-Isopropylmalate <=> alpha-Isopropylmalate (R10170, EC 4.2.1.33). Catalysed by 3-isopropylmalate/(R)-2-methylmalate dehydratase large subunit: Theam_0201; 3-isopropylmalate/(R)-2-methylmalate dehydratase small subunit: Theam_0347.
(2R,3S)-3-Isopropylmalate => 4-Methyl-2-oxopentanoate. (2R,3S)-3-Isopropylmalate + NAD+ <=> 4-Methyl-2-oxopentanoate + CO2 + NADH + H+ (R10052, EC 1.1.1.85). Catalysed by 3-isopropylmalate dehydrogenase: Theam_0348.
L-Aspartate <=> Oxaloacetate. L-Aspartate + 2-Oxoglutarate <=> Oxaloacetate + L-Glutamate (R00355, EC 2.6.1.1). Catalysed by aspartate aminotransferase: Theam_0678.
L-Glutamate => L-Glutamine. ATP + L-Glutamate + Ammonia <=> ADP + Orthophosphate + L-Glutamine (R00253, EC 6.3.1.2). Catalysed by glutamine synthetase: Theam_0629.
L-Glutamine => L-Glutamate. 2 L-Glutamate + NADP+ <=> L-Glutamine + 2-Oxoglutarate + NADPH + H+ (R00114, EC 1.4.1.13). Catalysed by glutamate synthase (NADPH) small chain: Theam_1343.
Glycine <=> L-Serine. 5,10-Methylenetetrahydrofolate + Glycine + H2O <=> Tetrahydrofolate + L-Serine (R00945, EC 2.1.2.1). Catalysed by glycine hydroxymethyltransferase: Theam_1219.
(S)-1-Pyrroline-5-carboxylate => L-Proline. L-Proline + NAD+ <=> (S)-1-Pyrroline-5-carboxylate + NADH + H+ (R01248, EC 1.5.1.2). Catalysed by pyrroline-5-carboxylate reductase: Theam_1215.
O-Phospho-L-serine => L-Cysteine. O-Phospho-L-serine + Hydrogen sulfide <=> L-Cysteine + Orthophosphate (R07274, EC 2.5.1.47). Catalysed by cysteine synthase: Theam_0431.
L-Histidinol => L-Histidine. L-Histidinol + 2 NAD+ + H2O <=> L-Histidine + 2 NADH + 2 H+ (R01158, EC 1.1.1.23). Catalysed by histidinol dehydrogenase: Theam_1327.
L-Leucine <=> 4-Methyl-2-oxopentanoate. L-Leucine + 2-Oxoglutarate <=> 4-Methyl-2-oxopentanoate + L-Glutamate (R01090, EC 2.6.1.42). Catalysed by branched-chain amino acid aminotransferase: Theam_0842, Theam_1095.

## Modules complete in this genome
Lysine biosynthesis, DAP aminotransferase pathway, aspartate => lysine (M00527)
Valine/isoleucine biosynthesis, pyruvate => valine / 2-oxobutanoate => isoleucine (M00019)
Cysteine biosynthesis, serine => cysteine (M00021)
Tryptophan biosynthesis, chorismate => tryptophan (M00023)
Ornithine biosynthesis, glutamate => ornithine (M00028)
Glycolysis, core module involving three-carbon compounds (M00002)
PRPP biosynthesis, ribose-5P => PRPP (M00005)
Pentose phosphate pathway, non-oxidative phase, fructose-6P => ribose-5P (M00007)
Proline biosynthesis, glutamate => proline (M00015)
Lysine biosynthesis, succinyl-DAP pathway, aspartate => lysine (M00016)
Threonine biosynthesis, aspartate => homoserine => threonine (M00018)
Leucine biosynthesis, 2-oxoisovalerate => 2-oxoisocaproate (M00432)
Arginine biosynthesis, ornithine => arginine (M00844)
